A KEGG organism pathway
Organism: Pandoraea pnomenusa DSM 16536 (Prokaryotes > Bacteria > Betaproteobacteria > Pandoraea)
Derived from the reference map by orthology, which does not show that the pathway is active here.

[Reaction sequence 1 (genes listed for only part of it)]
1) D-Galactose <=> alpha-D-Galactose (R10619, EC 5.1.3.3). Catalysed by aldose 1-epimerase: LV28_11245.
2) alpha-D-Galactose => alpha-D-Galactose 1-phosphate. Reaction R01092. No gene is listed for this step.
3) alpha-D-Galactose 1-phosphate + UDP-glucose <=> UDP-alpha-D-galactose + D-Glucose 1-phosphate. Reaction R00955. No gene is listed for this step.
4) UDP-alpha-D-galactose <=> UDP-glucose. UDP-glucose <=> UDP-alpha-D-galactose (R00291, EC 5.1.3.2). Catalysed by UDP-glucose 4-epimerase: LV28_11935, LV28_12115.

[Further reactions]
  alpha-D-Glucose <=> alpha-D-Glucose 6-phosphate. ATP + alpha-D-Glucose <=> ADP + alpha-D-Glucose 6-phosphate (R01786, EC 2.7.1.2). Catalysed by glucokinase: LV28_20410.
  D-Glucose 1-phosphate <=> UDP-glucose. UTP + D-Glucose 1-phosphate <=> Diphosphate + UDP-glucose (R00289, EC 2.7.7.9). Catalysed by UTP--glucose-1-phosphate uridylyltransferase: LV28_05690.
  D-Glucose 1-phosphate <=> alpha-D-Glucose 6-phosphate (R00959, EC 5.4.2.2). Catalysed by phosphomannomutase / phosphoglucomutase: LV28_10515.

The pathway described above: Galactose metabolism - Pandoraea pnomenusa DSM 16536
KEGG pathway ppnm00052
Class: Metabolism > Carbohydrate metabolism
